One subsystem of SRR9275390.asm1 (Gibbons-Lab/2021_microbiome_course_data), a genome-scale metabolic model of an organism or community that the file does not name: 13 reactions and 18 genes.
The model file names no subsystems; reactions are grouped by the subsystem or pathway that their identifiers have in BiGG, VMH, KEGG or MetaCyc, so a group may be only a fragment of its pathway.

1. ATP synthase (four protons for one ATP) (periplasm), EC 3.6.3.14
   ADP [cytosol] + 4 H+ [periplasm] + Phosphate [cytosol] <-> ATP [cytosol] + H2O [cytosol] + 3 H+ [cytosol]
   Genes: (k141_17_79 and k141_17_83 and k141_17_85) or (k141_17_83 and k141_17_84 and k141_17_85) or (k141_17_79 and k141_17_83 and k141_17_84 and k141_17_85)
   MetaNetX MNXR96136

2. Calcium transport via ABC system, EC 3.6.3.8
   ATP [cytosol] + Calcium [extracellular space] + H2O [cytosol] -> ADP [cytosol] + Calcium [cytosol] + H+ [cytosol] + Phosphate [cytosol]
   Genes: k141_21_1 or k141_39_180
   Rhea 18105, 18106; MetaNetX MNXR96434

3. Cytochrome oxidase bd (menaquinol-8: 2 protons) (periplasm)
   2 H+ [cytosol] + Menaquinol 8 [cytosol] + 0.5 O2 [cytosol] -> H2O [cytosol] + 2 H+ [periplasm] + Menaquinone 8 [cytosol]
   Genes: k141_0_2 and k141_5_16
   MetaNetX MNXR97032

4. NADH dehydrogenase (ubiquinone-8 )
   H+ + NADH + Ubiquinone-8 -> NAD+ + Ubiquinol-8  (cytosol)
   Genes: k141_16_14
   Rhea 29107, 29108; MetaNetX MNXR101872

5. NADPH Quinone Reductase (Ubiquinone-8)
   H+ + NADPH + Ubiquinone-8 -> NADP+ + Ubiquinol-8  (cytosol)
   Genes: k141_16_14
   Rhea 29111, 29112; MetaNetX MNXR101891

6. NAD transhydrogenase, EC 1.6.1.1, 1.6.1.2, 1.6.1.3
   NAD+ + NADPH -> NADH + NADP+  (cytosol)
   Genes: k141_47_10 or (k141_47_10 and k141_47_8) or (k141_47_10 and k141_47_8 and k141_47_9)
   Rhea 11692, 11693; KEGG R00112; MetaNetX MNXR101898

7. Polyphosphate kinase
   ATP + Phosphate -> ADP + Diphosphate  (cytosol)
   Genes: k141_25_10 or k141_6_33

8. Polyphosphate kinase
   ATP + Diphosphate -> ADP + Inorganic triphosphate  (cytosol)
   Genes: k141_25_10 or k141_6_33

9. Succinate dehyrdogenase
   FADH2 + Ubiquinone-8 -> FAD + Ubiquinol-8  (cytosol)
   Genes: k141_35_27
   MetaNetX MNXR104630

10. Succinate dehydrogenase (irreversible)
   Ubiquinone-8 + Succinate -> Fumarate + Ubiquinol-8  (cytosol)
   Genes: k141_35_27
   Rhea 29187, 29188; MetaNetX MNXR99641

11. Tetrathionate Dehydrogenase ubiquinone 8  periplasm
   Ubiquinol-8 [cytosol] + Tetrathionate [periplasm] -> 2 H+ [periplasm] + Ubiquinone-8 [cytosol] + 2 Thiosulfate [periplasm]
   MetaNetX MNXR104781

12. NAD(P) transhydrogenase (periplasm), EC 1.6.1.1
   2 H+ [periplasm] + NADH [cytosol] + NADP+ [cytosol] -> 2 H+ [cytosol] + NAD+ [cytosol] + NADPH [cytosol]
   Genes: k141_47_10 and k141_47_8
   MetaNetX MNXR104805

13. Thioredoxin reductase (NADPH), EC 1.6.4.5, 1.8.1.9
   H+ + NADPH + Oxidized thioredoxin -> NADP+ + Reduced thioredoxin  (cytosol)
   Genes: k141_33_10 or k141_33_50 or k141_45_4 or (k141_33_10 and k141_45_4)
   KEGG R02016; MetaNetX MNXR104766

Subsystem: Oxidative Phosphorylation